One subsystem of AGORA2 Staphylococcus epidermidis NIHLM021, a genome-scale metabolic model of Staphylococcus epidermidis NIHLM021, version 2.01: 29 reactions and 28 genes.

reaction | equation | compartment | EC | gene rule | PMID
4-amino-4-deoxychorismate synthase | chorismate + L-glutamine => 4-amino-4-deoxychorismate + L-glutamate | cytosol | 2.6.1.85 | 979212.3.237_22.peg or 979212.3.238_21.peg | -
4-aminobenzoate synthase | 4-amino-4-deoxychorismate => 4-Aminobenzoate + H+ + Pyruvate | cytosol | 4.1.3.38 | 979212.3.236.peg | -
dihydropteroate synthase | 2-Amino-4-hydroxy-6-hydroxymethyl-7,8-dihydropteridine + 4-Aminobenzoate => Dihydropteroate + H2O | cytosol | 2.5.1.15 | (WP_002500356.1 or HMPREF9982_RS01290) or WP_002456189.1 | -
dihydrofolate synthase | ATP + Dihydropteroate + L-glutamate => ADP + 7,8-Dihydrofolate + H+ + phosphate | cytosol | 6.3.2.12 | 979212.3.1786_11_19.peg | -
dihydrofolate reductase | 7,8-Dihydrofolate + NADP+ <=> Folate + NADPH | cytosol | 1.5.1.3 | HMPREF9982_RS03920 | -
Dihydrofolate Reductase | 7,8-Dihydrofolate + H+ + NADPH <=> NADP+ + 5,6,7,8-Tetrahydrofolate | cytosol | 1.5.1.3 | 979212.3.1599_12.peg | -
5-Formyltetrahydrofolate:L-glutamate N-formiminotransferase | 5-formyltetrahydrofolate(2-) + L-glutamate <=> H+ + N-Formyl-L-glutamate + 5,6,7,8-Tetrahydrofolate | cytosol | - | HMPREF9982_RS11115 or fmt [WP_002439455.1] | -
TetrahydrofolateL-glutamate gamma-ligase (ADP-forming) | ATP + L-glutamate + 5,6,7,8-Tetrahydrofolate => ADP + H+ + phosphate + Tetrahydrofolyl-[Glu](2) | cytosol | 6.3.2.17 | 979212.3.1786_11_19.peg | -
Formate-Tetrahydrofolate Ligase | ATP + Formate + 5,6,7,8-Tetrahydrofolate => 10-Formyltetrahydrofolate + ADP + phosphate | cytosol | 6.3.2.17 | HMPREF9982_RS04755 or EQW00_RS05655 [WP_002440219.1] | -
Folylpolyglutamate Synthetase (10Fthf) | 10-Formyltetrahydrofolate + ATP + 4 L-glutamate => 10-formyltetrahydrofolate-[Glu](5) + ADP + 3 H2O + H+ + phosphate | cytosol | 6.3.2.17 | HMPREF9982_RS03060 and HMPREF9982_RS03060 | -
Methenyltetrahydrofolate Cyclohydrolase | H2O + 5,10-Methenyltetrahydrofolate <=> 10-Formyltetrahydrofolate + H+ | cytosol | 3.5.4.9 | (HMPREF9982_RS04755 or EQW00_RS05655 [WP_002440219.1]) or (HMPREF9982_RS09935 and HMPREF9982_RS09935) | -
Glutamate formiminotransferase (EC 2.1.2.5) @ Glutamate formyltransferase | 5-Formiminotetrahydrofolate + L-glutamate <=> N-Formimidoyl-L-glutamate + H+ + 5,6,7,8-Tetrahydrofolate | cytosol | 2.1.2.5 | HMPREF9982_RS11115 or fmt [WP_002439455.1] | -
Glycine Cleavage System | Glycine + NAD+ + 5,6,7,8-Tetrahydrofolate => CO2 + 5,10-Methylenetetrahydrofolate + NADH + Ammonium | cytosol | 2.1.2.10 | HMPREF9982_RS09890 or purN [WP_001831672.1] | -
methylenetetrahydrofolate reductase NADPH2 | 5-Methyltetrahydrofolate + NADP+ <=> 2 H+ + 5,10-Methylenetetrahydrofolate + NADPH | cytosol | 1.5.1.20 | HMPREF9982_RS00845 | -
Methylenetetrahydrofolate Dehydrogenase (NADP) | 5,10-Methylenetetrahydrofolate + NADP+ <=> 5,10-Methenyltetrahydrofolate + NADPH | cytosol | 1.5.1.5 | HMPREF9982_RS09935 and HMPREF9982_RS09935 | -
aminomethyltransferase | 5-formyltetrahydrofolate(2-) + H+ <=> H2O + 5,10-Methenyltetrahydrofolate | cytosol | - | HMPREF9982_RS09890 or purN [WP_001831672.1] | -
rxn03005 | N2-Formyl-N1-(5-phospho-D-ribosyl)glycinamide + 2 H+ + 5,6,7,8-Tetrahydrofolate <=> N1-(5-Phospho-D-ribosyl)glycinamide + H2O + 5,10-Methenyltetrahydrofolate | cytosol | - | HMPREF9982_RS09890 or purN [WP_001831672.1] | -
dihydropteroate synthase | 2-Amino-4-hydroxy-6-hydroxymethyl-7,8-dihydropteridine diphosphate + 4-Aminobenzoate => Dihydropteroate + Diphosphate | cytosol | 2.5.1.15 | 979212.3.2155.peg | -
alkaline phosphatase (Dihydroneopterin) | 7,8-dihydroneopterin 3-triphosphate(4-) + 3 H2O => Dihydroneopterin + 2 H+ + 3 phosphate | cytosol | 3.1.3.1 | WP_002437984.1 or uptA [WP_001831584.1] or HMPREF9982_RS05730 | -
dihydroneopterin aldolase | Dihydroneopterin => 2-Amino-4-hydroxy-6-hydroxymethyl-7,8-dihydropteridine + glycolaldehyde | cytosol | 4.1.2.25 | 979212.3.2154_7.peg | -
2-amino-4-hydroxy-6-hydroxymethyldihydropteridine diphosphokinase | 2-Amino-4-hydroxy-6-hydroxymethyl-7,8-dihydropteridine + ATP => 2-Amino-4-hydroxy-6-hydroxymethyl-7,8-dihydropteridine diphosphate + AMP + H+ | cytosol | 2.7.6.3 | 979212.3.2153.peg | -
Meso-diaminopimelate D-dehydrogenase | meso-2,6-Diaminoheptanedioate + H2O + NADP+ <=> H+ + L-2-Amino-6-oxopimelate + NADPH + Ammonium | cytosol | 1.4.1.16 | 979212.3.1565.peg | -
Dihydroneopterin triphosphate pyrophosphatase | 7,8-dihydroneopterin 3-triphosphate(4-) + H2O => Dihydroneopterin monophosphate + H+ + Diphosphate | cytosol | 3.6.1.- | - | -
Dihydroneopterin monophosphate dephosphorylase | Dihydroneopterin monophosphate + H2O => Dihydroneopterin + phosphate | cytosol | 3.6.1.- | - | -
5-Formethyltetrahydrofolate Cyclo-Ligase | 5-formyltetrahydrofolate(2-) + ATP => ADP + 5,10-Methenyltetrahydrofolate + phosphate | cytosol | 6.3.3.2 | HMPREF9982_RS07260 or EQW00_RS06500 [WP_001831001.1] | -
GTP 7, 8-8, 9-Dihydrolase | GTP + H2O => Formamidopyrimidine nucleoside triphosphate | cytosol | 3.5.4.16 | HMPREF9982_RS07980 | -
Formamidopyrimidine Nucleoside Triphosphate 7, 8-8, 9-Dihydrolase | Formamidopyrimidine nucleoside triphosphate + H2O => 2,5-Diaminopyrimidine nucleoside triphosphate + Formate + H+ | cytosol | 3.5.4.16 | HMPREF9982_RS07980 | -
GTP 7, 8-8, 9-Dihydrolase | 2,5-Diaminopyrimidine nucleoside triphosphate => 2,5-Diamino-6-(5-triphosphoryl-3,4-trihydroxy-2-oxopentyl)- amino-4-oxopyrimidine | cytosol | 3.5.4.16 | HMPREF9982_RS07980 | -
2-Amino-4-Hydroxy-6- (Erythro-1, 2, 3-Trihydroxypropyl) Dihydropteridine Triphosphate 7, 8-8, 9-Dihydrolase | 7,8-dihydroneopterin 3-triphosphate(4-) + H2O => 2,5-Diamino-6-(5-triphosphoryl-3,4-trihydroxy-2-oxopentyl)- amino-4-oxopyrimidine | cytosol | 3.5.4.16 | HMPREF9982_RS07980 | -

Genes: HMPREF9982_RS11115, fmt, 979212.3.236.peg, 979212.3.237_22.peg, 979212.3.238_21.peg, WP_002437984.1, uptA, HMPREF9982_RS05730, 979212.3.1565.peg, HMPREF9982_RS03920, 979212.3.1599_12.peg, 979212.3.1786_11_19.peg, 979212.3.2154_7.peg, WP_002500356.1, HMPREF9982_RS01290, WP_002456189.1, 979212.3.2155.peg, HMPREF9982_RS09890, purN, HMPREF9982_RS03060, HMPREF9982_RS07260, EQW00_RS06500, HMPREF9982_RS04755, EQW00_RS05655, 979212.3.2153.peg, HMPREF9982_RS00845, HMPREF9982_RS09935, HMPREF9982_RS07980

Subsystem: Folate metabolism